One subsystem of AGORA 1.03 Peptostreptococcus stomatis DSM 17678, a genome-scale metabolic model of Peptostreptococcus stomatis DSM 17678: 10 reactions and 9 genes.

1. Acetyl-CoA:carbon-dioxide ligase (ADP-forming)
   Acetyl-CoA + Carboxybiotin-carboxyl-carrier protein -> Holocarboxylase (biotin covalent bound to Lys residue of apoC) + Malonyl-CoA  (cytosol)
   Genes: g.2602.peg.1705 and g.2602.peg.1016

2. acetate kinase, EC 2.7.2.1, 2.7.2.15
   acetate + ATP <-> Acetyl phosphate + ADP  (cytosol)
   Genes: g.2602.peg.714

3. phosphotransacetylase, EC 2.3.1.8
   Acetyl-CoA + phosphate <-> Acetyl phosphate + CoA  (cytosol)
   Genes: g.2602.peg.1460

4. alcohol dehydrogenase (butanol), EC 1.1.1, 1.1.1.-
   butanol + NAD+ <-> Butanal + H+ + NADH  (cytosol)
   Genes: g.2602.peg.501 and unknown gene

5. Pyruvate-flavodoxin oxidoreductase (EC 1.2.7.-)
   Acetyl-CoA + CO2 + Reduced ferredoxin <-> CoA + Oxidized ferredoxin + H+ + pyruvate  (cytosol)
   Genes: g.2602.peg.1042

6. D-Lactate Dehydrogenase, EC 1.1.1.28
   (R)-lactate + NAD+ <-> H+ + NADH + pyruvate  (cytosol)
   Genes: g.2602.peg.1055 or g.2602.peg.1055

7. D-Lactate dehydrogenase irreversible
   2 Ferricytochrome c + (R)-lactate -> 2 Ferrocytochrome C + 2 H+ + pyruvate  (cytosol)
   Genes: g.2602.peg.1055

8. Hydroxyacylglutathione Hydrolase, EC 3.1.2.6
   H2O + (R)-S-lactoylglutathionate(1-) -> Reduced glutathione + H+ + (R)-lactate  (cytosol)
   Genes: g.2602.peg.1761

9. Lactoylglutathione Lyase, EC 4.4.1.5
   Reduced glutathione + methylglyoxal -> (R)-S-lactoylglutathionate(1-)  (cytosol)
   Genes: g.2602.peg.287

10. D-lactate dehydrogenase
   (R)-lactate + Ubiquinone-8 -> pyruvate + Ubiquinol-8  (cytosol)
   Genes: g.2602.peg.1055

Genes: g.2602.peg.1705, g.2602.peg.1016, g.2602.peg.714, g.2602.peg.501, g.2602.peg.1055, g.2602.peg.1761, g.2602.peg.287, g.2602.peg.1042, g.2602.peg.1460

Subsystem: Pyruvate metabolism